De Novo Triacylglycerol Biosynthesis TG(20:1(11Z)/20:1(11Z)/20:4(5Z,8Z,11Z,14Z)) (SMP0067592, PW068602)

Organism: Mus musculus
Category: Metabolite Pathway / Metabolic
Propagated by homology from SMP0016010

Summary:
A triglyceride (TG, triacylglycerol, TAG, or triacylglyceride) is an ester derived from glycerol and three fatty acids. Triglycerides are the main constituents of body fat in humans and other animals, as well as vegetable fat. They are also present in the blood to enable the bidirectional transference of adipose fat and blood glucose from the liver, and are a major component of human skin oils (Wikipedia). De novo biosynthesis of triglycerides is also known as the phosphatidic acid pathway, and it is mainly associated with the liver and adipose tissue. All membrane-localized enzymes are coloured dark green in the image. First, dihydroxyacetone phosphate (or glycerone phosphate) from glycolysis is used by the cytosolic enzyme glycerol-3-phosphate dehydrogenase [NAD(+)] to synthesize sn-glycerol 3-phosphate. Second, the mitochondrial outer membrane enzyme glycerol-3-phosphate acyltransferase esterifies an acyl-group to the sn-1 position of sn-glycerol 3-phosphate to form 1-acyl-sn-glycerol 3-phosphate (lysophosphatidic acid or LPA). The next three steps are localized to the endoplasmic reticulum membrane. The enzyme 1-acyl-sn-glycerol-3-phosphate acyltransferase converts LPA into phosphatidic acid (1,2-diacyl-sn-glycerol 3-phosphate) by esterifying an acyl-group to the sn-2 position of the glycerol backbone. Next, magnesium-dependent phosphatidate phosphatase catalyzes the conversion of phosphatidic acid into diacylglycerol. Last, the enzyme diacylglycerol O-acyltransferase synthesizes triacylglycerol from diacylglycerol and a fatty acyl-CoA.

Proteins:
Diacylglycerol O-acyltransferase 1 (Dgat1, Q9Z2A7); Glycerol-3-phosphate acyltransferase 1, mitochondrial (Gpam, Q61586); Phosphatidate phosphatase LPIN1 (Lpin1, Q91ZP3); 1-acyl-sn-glycerol-3-phosphate acyltransferase beta (Agpat2, Q8K3K7); Glycerol-3-phosphate dehydrogenase [NAD(+)], cytoplasmic (Gpd1, P13707)

Metabolites:
Arachidonyl-CoA; Coenzyme A; DG(20:1(11Z)/20:1(11Z)/0:0); Dihydroxyacetone phosphate; Glycerol 3-phosphate; Gondoyl-CoA; Hydrogen Ion; LPA(20:1(11Z)/0:0); NAD; NADH; PA(20:1(11Z)/20:1(11Z)); Phosphate; TG(20:1(11Z)/20:1(11Z)/20:4(5Z,8Z,11Z,14Z))[iso3]; Water

Steps:
1. NADH + Dihydroxyacetone phosphate + Hydrogen Ion => NAD + Glycerol 3-phosphate; catalysed by Glycerol-3-phosphate dehydrogenase [NAD(+)], cytoplasmic (Gpd1)
2. Gondoyl-CoA + Glycerol 3-phosphate => Coenzyme A + LPA(20:1(11Z)/0:0); catalysed by Glycerol-3-phosphate acyltransferase 1, mitochondrial (Gpam)
3. Transport: LPA(20:1(11Z)/0:0) [Mitochondrial Outer Membrane] => LPA(20:1(11Z)/0:0) [Endoplasmic Reticulum Membrane]
4. Gondoyl-CoA + LPA(20:1(11Z)/0:0) => Coenzyme A + PA(20:1(11Z)/20:1(11Z)); catalysed by 1-acyl-sn-glycerol-3-phosphate acyltransferase beta (Agpat2)
5. Water + PA(20:1(11Z)/20:1(11Z)) => Phosphate + DG(20:1(11Z)/20:1(11Z)/0:0); catalysed by Phosphatidate phosphatase LPIN1 (Lpin1)
6. Arachidonyl-CoA + DG(20:1(11Z)/20:1(11Z)/0:0) => Coenzyme A + TG(20:1(11Z)/20:1(11Z)/20:4(5Z,8Z,11Z,14Z))[iso3]; catalysed by Diacylglycerol O-acyltransferase 1 (Dgat1)

Linked pathways:
Glycolysis via Dihydroxyacetone phosphate

References:
PMID 8944226, PMID 3027100, PMID 3755721, PMID 3015943, PMID 11792863, PMID 11138012, PMID 16141072